De Novo Triacylglycerol Biosynthesis TG(22:1(13Z)/20:3(8Z,11Z,14Z)/22:1(13Z)) (PW147141)

Organism: Mus musculus
Category: Metabolic
Propagated by homology from PW037784

Description:
A triglyceride (TG, triacylglycerol, TAG, or triacylglyceride) is an ester derived from glycerol and three fatty acids. Triglycerides are the main constituents of body fat in humans and other animals, as well as vegetable fat. They are also present in the blood to enable the bidirectional transference of adipose fat and blood glucose from the liver, and are a major component of human skin oils. (Wikipedia) De novo biosynthesis of triglycerides is also known as the phosphatidic acid pathway, and it is mainly associated with the liver and adipose tissue. All membrane-localized enzymes are coloured dark green in the image. First, dihydroxyacetone phosphate (or glycerone phosphate) from glycolysis is used by the cytosolic enzyme glycerol-3-phosphate dehydrogenase [NAD(+)] to synthesize sn-glycerol 3-phosphate. Second, the mitochondrial outer membrane enzyme glycerol-3-phosphate acyltransferase esterifies an acyl-group to the sn-1 position of sn-glycerol 3-phosphate to form 1-acyl-sn-glycerol 3-phosphate (lysophosphatidic acid or LPA). The next three steps are localized to the endoplasmic reticulum membrane. The enzyme 1-acyl-sn-glycerol-3-phosphate acyltransferase converts LPA into phosphatidic acid (1,2-diacyl-sn-glycerol 3-phosphate) by esterifying an acyl-group to the sn-2 position of the glycerol backbone. Next, magnesium-dependent phosphatidate phosphatase catalyzes the conversion of phosphatidic acid into diacylglycerol. Last, the enzyme diacylglycerol O-acyltransferase synthesizes triacylglycerol from diacylglycerol and a fatty acyl-CoA.

Reactions among these elements:
1. Dihydroxyacetone phosphate + NADH => Glycerol 3-phosphate + NAD; enzyme: Glycerol-3-phosphate dehydrogenase [NAD(+)], cytoplasmic (Gpd1)
2. Erucoyl-CoA + Glycerol 3-phosphate => Coenzyme A + LysoPA(22:1(13Z)/0:0); enzyme: Glycerol-3-phosphate acyltransferase (Gpam)
3. LysoPA(22:1(13Z)/0:0) + Dihomo-γ-Linolenoyl-CoA => Coenzyme A + PA(22:1(13Z)/20:3(8Z,11Z,14Z)); enzyme: 1-Acyl-sn-glycerol-3-phosphate acyltransferase
4. PA(22:1(13Z)/20:3(8Z,11Z,14Z)) + Water => DG(22:1(13Z)/20:3(8Z,11Z,14Z)/0:0) + Phosphate; enzyme: Phosphatidate phosphatase
5. DG(22:1(13Z)/20:3(8Z,11Z,14Z)/0:0) + Erucoyl-CoA => TG(22:1(13Z)/20:3(8Z,11Z,14Z)/22:1(13Z)) + Coenzyme A; enzyme: Diacylglycerol O-acyltransferase

Proteins:
Glycerol-3-phosphate dehydrogenase [NAD(+)], cytoplasmic (Gpd1, P13707)

Metabolites:
Coenzyme A; DG(22:1(13Z)/20:3(8Z,11Z,14Z)/0:0); Dihomo-γ-Linolenoyl-CoA; Dihydroxyacetone phosphate; Erucoyl-CoA; Glycerol 3-phosphate; Hydrogen Ion; LysoPA(22:1(13Z)/0:0); NAD; NADH; PA(22:1(13Z)/20:3(8Z,11Z,14Z)); Phosphate; TG(22:1(13Z)/20:3(8Z,11Z,14Z)/22:1(13Z)); Water